Organism: Mus musculus
Category: Metabolite Pathway / Metabolic
Propagated by homology from PW039466

## Summary
A triglyceride (TG, triacylglycerol, TAG, or triacylglyceride) is an ester derived from glycerol and three fatty acids. Triglycerides are the main constituents of body fat in humans and other animals, as well as vegetable fat. They are also present in the blood to enable the bidirectional transference of adipose fat and blood glucose from the liver, and are a major component of human skin oils. (Wikipedia) De novo biosynthesis of triglycerides is also known as the phosphatidic acid pathway, and it is mainly associated with the liver and adipose tissue. All membrane-localized enzymes are coloured dark green in the image. First, dihydroxyacetone phosphate (or glycerone phosphate) from glycolysis is used by the cytosolic enzyme glycerol-3-phosphate dehydrogenase [NAD(+)] to synthesize sn-glycerol 3-phosphate. Second, the mitochondrial outer membrane enzyme glycerol-3-phosphate acyltransferase esterifies an acyl-group to the sn-1 position of sn-glycerol 3-phosphate to form 1-acyl-sn-glycerol 3-phosphate (lysophosphatidic acid or LPA). The next three steps are localized to the endoplasmic reticulum membrane. The enzyme 1-acyl-sn-glycerol-3-phosphate acyltransferase converts LPA into phosphatidic acid (1,2-diacyl-sn-glycerol 3-phosphate) by esterifying an acyl-group to the sn-2 position of the glycerol backbone. Next, magnesium-dependent phosphatidate phosphatase catalyzes the conversion of phosphatidic acid into diacylglycerol. Last, the enzyme diacylglycerol O-acyltransferase synthesizes triacylglycerol from diacylglycerol and a fatty acyl-CoA.

## Reactions among these elements
1. Dihydroxyacetone phosphate + NADH => Glycerol 3-phosphate + NAD; catalysed by Glycerol-3-phosphate dehydrogenase [NAD(+)], cytoplasmic (Gpd1)
2. Anteisoheneicosanoyl-CoA + Glycerol 3-phosphate => Coenzyme A + LysoPA(a-21:0/0:0); catalysed by Glycerol-3-phosphate acyltransferase (Gpam)
3. LysoPA(a-21:0/0:0) + Isooctadecanoyl-CoA => Coenzyme A + PA(a-21:0/i-18:0); catalysed by 1-Acyl-sn-glycerol-3-phosphate acyltransferase (Agpat2)
4. PA(a-21:0/i-18:0) + Water => DG(a-21:0/i-18:0/0:0) + Phosphate; catalysed by Phosphatidate phosphatase (Lpin1)
5. DG(a-21:0/i-18:0/0:0) + Lauroyl-CoA => TG(a-21:0/i-18:0/12:0) + Coenzyme A; catalysed by Diacylglycerol O-acyltransferase

## Proteins
Glycerol-3-phosphate dehydrogenase [NAD(+)], cytoplasmic (Gpd1, P13707)

## Metabolites
Anteisoheneicosanoyl-CoA; Coenzyme A; DG(a-21:0/i-18:0/0:0); Dihydroxyacetone phosphate; Glycerol 3-phosphate; Hydrogen Ion; Isooctadecanoyl-CoA; Lauroyl-CoA; LysoPA(a-21:0/0:0); NAD; NADH; PA(a-21:0/i-18:0); Phosphate; TG(a-21:0/i-18:0/12:0); Water

## References
PMID 3027100, PMID 3755721, PMID 3015943, PMID 1721057, PMID 16682971, PMID 16141072, PMID 9299423, PMID 14656967, PMID 15367102, PMID 11792863, PMID 11138012, PMID 9789033

Pathway: De Novo Triacylglycerol Biosynthesis TG(a-21:0/i-18:0/12:0) (SMP0146571, PW148240)